213810.4 (emmamglass/ProbioticsAndWomensHealth): Citrate cycle (TCA cycle)
Organism: Ruminococcus champanellensis 18P13 = JCM 17042
8 reactions and 10 genes.
The model file names no subsystems; reactions are grouped by the subsystem or pathway that their identifiers have in BiGG, VMH, KEGG or MetaCyc, so a group may be only a fragment of its pathway.
Gene identifiers with a prefix, such as rch:RUM_10950, appear to be sequence matches in KEGG and can belong to other species.

1. Fumarate Hydratase (rxn33856_c), EC 4.2.1.2
   L-Malate ⇌ H2O + Fumarate  (cytosol)
   Genes: rch:RUM_10950

2. Complex_II (rxn30643_c), EC 1.3.5.1
   Succinate + Q ⇌ QH2 + Fumarate  (cytosol)
   Genes: dau:Daud_1249 or chy:CHY_0065 or caba:SBC2_75270 or ciu:G4D55_02795

3. Pyruvic Carboxylase (rxn28116_c), EC 6.4.1.1
   ATP + Pyruvate + H2CO3 → ADP + Phosphate + Oxaloacetate + H+  (cytosol)
   Genes: sgp:SpiGrapes_1394

4. Citrate Synthase (rxn34204_c), EC 2.3.3.1, 2.3.3.16, 2.3.3.3
   H2O + Acetyl-CoA + Oxaloacetate → Citrate + CoA + H+  (cytosol)
   Genes: rch:RUM_03810 or rch:RUM_11710

5. Aconitate Hydratase (rxn33231_c), EC 4.2.1.3, 4.2.1.4
   Citrate ⇌ H2O + cis-Aconitate  (cytosol)
   Genes: rch:RUM_21050

6. Aconitate Hydratase, Cytoplasmic, Putative / Citrate Hydro-Lyase/Aconitase, Putative (rxn34304_c), EC 4.2.1.3
   cis-Aconitate + H2O ⇌ Isocitrate  (cytosol)
   Genes: rch:RUM_21050

7. Isocitrate:Nadp+ Oxidoreductase (rxn32171_c), EC 1.1.1.42
   Isocitrate + NADP ⇌ NADPH + H+ + Oxalosuccinate  (cytosol)
   Genes: rch:RUM_21030

8. IDH (ambiguous) (rxn25051_c), EC 1.1.1.42, 4.1.1.-
   Oxalosuccinate + H+ → CO2 + 2-Oxoglutarate  (cytosol)
   Genes: rch:RUM_21030

Genes: rch:RUM_21030, rch:RUM_10950, rch:RUM_03810, rch:RUM_11710, dau:Daud_1249, chy:CHY_0065, caba:SBC2_75270, ciu:G4D55_02795, sgp:SpiGrapes_1394, rch:RUM_21050